Ubiquinone and other terpenoid-quinone biosynthesis in Staphylococcus epidermidis NIH051668
Subsystem of AGORA2 Staphylococcus epidermidis NIH051668, a genome-scale metabolic model of Staphylococcus epidermidis NIH051668, version 2.01. It holds 25 reactions and 12 genes.

1. Chorismate pyruvate lyase (CHRPL), EC 4.1.3.40
   chorismate -> 4-hydroxybenzoate + Pyruvate  (cytosol)
   MetaNetX MNXR1161

2. Hydroxybenzoate octaprenyltransferase (HBZOPT), EC 2.5.1.39
   4-hydroxybenzoate + all-trans-Octaprenyl diphosphate -> 3-Octaprenyl-4-hydroxybenzoate + Diphosphate  (cytosol)
   MetaNetX MNXR55621

3. Octaprenyl-hydroxybenzoate decarboxylase (OPHBDC), EC 4.1.1.-
   3-Octaprenyl-4-hydroxybenzoate + proton -> 2-Octaprenylphenol + Carbon dioxide  (cytosol)
   MetaNetX MNXR3978

4. 2-Octaprenylphenol hydroxylase (anaerobic) (OPHHX3)
   2-Octaprenylphenol + 2 ATP + 3 Water + Nicotinamide adenine dinucleotide -> 2-Octaprenyl-6-hydroxyphenol + 2 ADP + 3 proton + Nicotinamide adenine dinucleotide - reduced + 2 hydrogenphosphate  (cytosol)
   MetaNetX MNXR3981

5. 2-octaprenyl-6-hydroxyphenol methylase (OHPHM), EC 2.1.1.222, 2.1.1.64
   2-Octaprenyl-6-hydroxyphenol + S-Adenosyl-L-methionine -> 2-Octaprenyl-6-methoxyphenol + S-Adenosyl-L-homocysteine + proton  (cytosol)
   MetaNetX MNXR3953

6. 2-octaprenyl-6-methoxyphenol hydroxylase (anaerobic) (OMPHHX3), EC 1.14.13.-
   2-Octaprenyl-6-methoxyphenol + 2 ATP + 3 Water + Nicotinamide adenine dinucleotide -> 2-Octaprenyl-6-methoxy-1,4-benzoquinol + 2 ADP + 3 proton + Nicotinamide adenine dinucleotide - reduced + 2 hydrogenphosphate  (cytosol)

7. 2-Octaprenyl-6-methoxy-benzoquinol methylase (OMBZLM), EC 2.1.1.201
   2-Octaprenyl-6-methoxy-1,4-benzoquinol + S-Adenosyl-L-methionine -> 2-Octaprenyl-3-methyl-6-methoxy- 1,4-benzoquinol + S-Adenosyl-L-homocysteine + proton  (cytosol)
   MetaNetX MNXR69584

8. 2-Octaprenyl-3-methyl-6-methoxy-1,4-benzoquinol hydroxylase (anaerobic) (OMMBLHX3), EC 1.14.13.-
   2-Octaprenyl-3-methyl-6-methoxy- 1,4-benzoquinol + 2 ATP + 3 Water + Nicotinamide adenine dinucleotide -> 2-Octaprenyl-3-methyl-5-hydroxy-6-methoxy-1,4-benzoquinol + 2 ADP + 3 proton + Nicotinamide adenine dinucleotide - reduced + 2 hydrogenphosphate  (cytosol)
   MetaNetX MNXR69587

9. 3-Dimethylubiquinonol 3-methyltransferase (DMQMT), EC 2.1.1.64
   2-Octaprenyl-3-methyl-5-hydroxy-6-methoxy-1,4-benzoquinol + S-Adenosyl-L-methionine -> S-Adenosyl-L-homocysteine + proton + Ubiquinol-8  (cytosol)
   MetaNetX MNXR1632

10. S-adenosylmethione,2-demthylmenaquinone methyltransferase (menaquinone 7) (AMMQT72)
   S-Adenosyl-L-homocysteine + Menaquinol 7 + Nicotinamide adenine dinucleotide phosphate -> 2-Demethylmenaquinone 7 + S-Adenosyl-L-methionine + Nicotinamide adenine dinucleotide phosphate - reduced  (cytosol)
   MetaNetX MNXR93929

11. 1,4-dihydroxy-2-naphthoate polyprenyltransferase (DHNAOT7), EC 2.5.1.74
   2-Demethylmenaquinone 7 + Carbon dioxide + Nicotinamide adenine dinucleotide - reduced + Diphosphate -> 1,4-Dihydroxy-2-naphthoate + all-trans-Heptaprenyl diphosphate + Nicotinamide adenine dinucleotide  (cytosol)
   MetaNetX MNXR79883

12. 1,4-dihydroxy-2-naphthoate octaprenyltransferase (EC 2.5.1.74) (DHNAOPT)
   1,4-Dihydroxy-2-naphthoate + Phytyl diphosphate <-> Carbon dioxide + Demethylphylloquinone + proton + Diphosphate  (cytosol)
   Genes: EQW00_RS08930 [WP_001831680.1]
   MetaNetX MNXR74896

13. 1,4-dihydroxy-2-naphthoate octaprenyltransferase (DHNAOT)
   1,4-Dihydroxy-2-naphthoate + all-trans-Octaprenyl diphosphate -> 2-Demethylmenaquinone 8 + Carbon dioxide + proton + Diphosphate  (cytosol)
   Genes: 1155131.3.439.peg

14. S-adenosylmethione:2-demthylmenaquinone methyltransferase (menaquinone 8) (AMMQT8r)
   2-Demethylmenaquinone 8 + S-Adenosyl-L-methionine <-> S-Adenosyl-L-homocysteine + proton + Menaquinone 8  (cytosol)
   Genes: 1155131.3.894.peg
   MetaNetX MNXR68360

15. 1,4-dihydroxy-2-naphthoate octaprenyltransferase (DHNAOT4), EC 2.5.1.74
   1,4-Dihydroxy-2-naphthoate + proton + all-trans-Octaprenyl diphosphate -> 2-Demethylmenaquinol 8 + Carbon dioxide + Diphosphate  (cytosol)
   Genes: EQW00_RS08930 [WP_001831680.1]
   MetaNetX MNXR55224

16. S-adenosylmethione:2-demthylmenaquinole methyltransferase (menaquinone 8) (AMMQLT8), EC 2.1.1.163
   2-Demethylmenaquinol 8 + S-Adenosyl-L-methionine -> S-Adenosyl-L-homocysteine + proton + Menaquinol 8  (cytosol)
   MetaNetX MNXR710

17. 2 succinyl 6 hydroxy 2 4 cyclohexadiene 1 carboxylate synthase (2S6HCC), EC 4.2.99.20, 2.2.1.9
   2-Oxoglutarate + proton + Isochorismate <-> 2-Succinyl-6-hydroxy-2,4-cyclohexadiene-1-carboxylate + Carbon dioxide + Pyruvate  (cytosol)
   MetaNetX MNXR27537

18. O-succinylbenzoate-CoA synthase (SUCBZS), EC 4.2.1.-
   2-Succinyl-6-hydroxy-2,4-cyclohexadiene-1-carboxylate -> Water + o-Succinylbenzoate  (cytosol)
   Genes: 1155131.3.1189.peg
   MetaNetX MNXR4945

19. o-succinylbenzoate-CoA ligase (SUCBZL), EC 6.2.1.26
   ATP + Coenzyme A + o-Succinylbenzoate -> AMP + Diphosphate + O-Succinylbenzoyl-CoA  (cytosol)
   Genes: 1155131.3.1190.peg
   MetaNetX MNXR4944

20. 1,4-dihydroxy-2-naphthoyl-CoA synthase (DHNAS)
   proton + O-Succinylbenzoyl-CoA -> 1,4-Dihydroxy-2-naphthoyl-CoA + Water  (cytosol)
   Genes: HMPREF1386_RS10505

21. 1,4-dihydroxy-2-naphthoyl-CoA hydrolase (NCOAH)
   1,4-Dihydroxy-2-naphthoyl-CoA + Water -> Coenzyme A + 1,4-Dihydroxy-2-naphthoate + proton  (cytosol)
   Genes: 1155131.3.346.peg

22. naphthoate synthase (NPHS), EC 4.1.3.36
   O-Succinylbenzoyl-CoA -> Coenzyme A + 1,4-Dihydroxy-2-naphthoate  (cytosol)
   Genes: 1155131.3.443.peg
   MetaNetX MNXR3857

23. isochorismate synthase (ICHORS), EC 5.4.99.6
   chorismate <-> Isochorismate  (cytosol)
   Genes: 1155131.3.440.peg
   MetaNetX MNXR3070

24. 2-succinyl-5-enolpyruvyl-6-hydroxy-3-cyclohexene-1-carboxylic-acid synthase (SEPHCHS), EC 2.2.1.9
   2-Oxoglutarate + proton + Isochorismate -> 2-Succinyl-5-enolpyruvyl-6-hydroxy-3-cyclohexene-1-carboxylate + Carbon dioxide  (cytosol)
   Genes: 1155131.3.441.peg
   MetaNetX MNXR57284

25. 2-succinyl-6-hydroxy-2,4-cyclohexadiene-1-carboxylate synthase (SHCHCS3), EC 4.2.99.20
   2-Succinyl-5-enolpyruvyl-6-hydroxy-3-cyclohexene-1-carboxylate -> 2-Succinyl-6-hydroxy-2,4-cyclohexadiene-1-carboxylate + Pyruvate  (cytosol)
   Genes: 1155131.3.442.peg or 1155131.3.753.peg
   MetaNetX MNXR57288